One subsystem of SRR22360839_bin.14 (ParkinsonLab/Chicken_microbiome), a genome-scale metabolic model of an organism or community that the file does not name: 43 reactions and 5 genes.

1. 2,5-dioxopentanoate:NADP+ 5-oxidoreductase, EC 1.2.1.26
   H2O + NADP + 2,5-Dioxopentanoate ⇌ 2 H+ + NADPH + 2-Oxoglutarate  (cytosol)
   Genes: k141_126325_3360_1996

2. Ethanol:NAD+ oxidoreductase, EC 1.1.1.1
   NAD + Ethanol ⇌ H+ + NADH + Acetaldehyde  (cytosol)
   Genes: k141_13032_2514_1303

3. Acetaldehyde:NAD+ oxidoreductase, EC 1.2.1.5
   H2O + NAD + Acetaldehyde → 2 H+ + NADH + Acetate  (cytosol)
   Genes: k141_126325_3345_1924

4. Acetate:CoA ligase (AMP-forming), EC 6.2.1.1
   ATP + CoA + Acetate → H+ + AMP + PPi + Acetyl-CoA  (cytosol)

5. ATP:acetate adenylyltransferase, EC 6.2.1.1
   ATP + Acetate → PPi + Acetyl adenylate  (cytosol)

6. acetyl adenylate:CoA acetyltransferase, EC 6.2.1.1
   CoA + Acetyl adenylate → H+ + AMP + Acetyl-CoA  (cytosol)

7. 3-aminopropanal:NAD+ oxidoreductase, EC 1.2.1.5
   2 H+ + NADH + beta-Alanine ⇌ H2O + NAD + 3-Aminopropanal  (cytosol)
   Genes: k141_126325_3345_1924

8. Glycerol:NAD+ oxidoreductase, EC 1.1.1.21, 1.1.1.139
   NAD + Glycerol ⇌ H+ + NADH + D-Glyceraldehyde  (cytosol)
   Genes: k141_12284_5467_4892 or k141_13032_2514_1303

9. D-Glyceraldehyde:NAD+ oxidoreductase, EC 1.2.1.3, 1.1.1.70
   H2O + NAD + D-Glyceraldehyde → 2 H+ + NADH + Glycerate  (cytosol)
   Genes: k141_126325_3366_1960

10. 4-Aminobutyraldehyde:NAD+ oxidoreductase, EC 1.2.1.3, 1.1.1.70
   H2O + NADP + 4-Aminobutanal → 2 H+ + NADPH + GABA  (cytosol)
   Genes: k141_126325_3366_1960

11. Retinol:NAD+ oxidoreductase, EC 1.1.1.1
   NAD + Retinol ⇌ H+ + NADH + Retinal  (cytosol)
   Genes: k141_13032_2514_1303

12. Propane-1,3-diol:NAD+ 1-oxidoreductase, EC 1.1.1.1
   H+ + NADH + Propanal ⇌ NAD + Optal  (cytosol)
   Genes: k141_13032_2514_1303

13. 4-aminobutanal:NAD+ 1-oxidoreductase, EC 1.2.1.19, 1.5.1.35
   H2O + NAD + 4-Aminobutanal → 2 H+ + NADH + GABA  (cytosol)
   Genes: k141_126325_3366_1960

14. Phenylethylalcohol:NAD+ oxidoreductase, EC 1.1.1.1
   NAD + 2-phenylethanol ⇌ H+ + NADH + alpha-Tolualdehyde  (cytosol)
   Genes: k141_13032_2514_1303

15. Indole-3-acetaldehyde:NAD+ oxidoreductase, EC 1.2.1.3, 1.1.1.70
   H2O + NAD + Indoleacetaldehyde ⇌ 2 H+ + NADH + Indoleacetate  (cytosol)
   Genes: k141_126325_3366_1960

16. 2-Propyn-1-al:NAD+ oxidoreductase, EC 1.2.1.3, 1.1.1.70
   H2O + NAD + 2-Propyn-1-al ⇌ 2 H+ + NADH + Propynoate  (cytosol)
   Genes: k141_126325_3366_1960

17. D-Glucuronolactone:NAD+ oxidoreductase, EC 1.2.1.3, 1.1.1.70
   2 H2O + NAD + Glucurone → 3 H+ + NADH + D-Glucarate  (cytosol)
   Genes: k141_126325_3366_1960

18. 4-Trimethylammoniobutanal:NAD+ 1-oxidoreductase, EC 1.2.1.3, 1.1.1.70
   H2O + NAD + 4-Trimethylammoniobutanal ⇌ 2 H+ + NADH + gamma-butyrobetaine  (cytosol)
   Genes: k141_126325_3366_1960

19. 3,4-Dihydroxyphenylacetaldehyde:NAD+ oxidoreductase, EC 1.2.1.29
   H2O + NAD + Protocatechuatealdehyde ⇌ 2 H+ + NADH + Homoprotocatechuate  (cytosol)
   Genes: k141_126325_3360_1996

20. (S)-Methylmalonate semialdehyde:NAD+ oxidoreductase, EC 1.2.1.3, 1.1.1.70
   H2O + NAD + 3-Oxo-2-methylpropanoate ⇌ 2 H+ + NADH + Methylmalonate  (cytosol)
   Genes: k141_126325_3366_1960

21. Imidazole acetaldehyde:NAD+ oxidoreductase, EC 1.2.1.3, 1.1.1.70
   H2O + NAD + Imidazole acetaldehyde ⇌ 2 H+ + NADH + 4-Imidazoleacetate  (cytosol)
   Genes: k141_126325_3366_1960

22. 4-Hydroxyphenylethanol:NAD+ oxidoreductase, EC 1.1.1.1
   NAD + Tyrosol ⇌ H+ + NADH + 4-Hydroxyphenylacetaldehyde  (cytosol)
   Genes: k141_13032_2514_1303

23. rxn03282, EC 1.1.1.1
   NAD + 5beta-Cholestane-3alpha,7alpha,26-triol ⇌ H+ + NADH + 3alpha,7alpha-Dihydroxy-5beta-cholestan-26-al  (cytosol)
   Genes: k141_13032_2514_1303

24. 3alpha,7alpha-Dihydroxy-5beta-cholestan-26-al:NAD+ oxidoreductase, EC 1.2.1.3, 1.1.1.70
   H2O + NAD + 3alpha,7alpha-Dihydroxy-5beta-cholestan-26-al ⇌ 2 H+ + NADH + 3alpha,7alpha-Dihydroxy-5beta-cholestanate  (cytosol)
   Genes: k141_126325_3366_1960

25. 3,4-Dihydroxyphenylethyleneglycol:NAD+ oxidoreductase, EC 1.1.1.1
   NAD + 3,4-Dihydroxyphenylethyleneglycol ⇌ H+ + NADH + 3,4-Dihydroxymandelaldehyde  (cytosol)
   Genes: k141_13032_2514_1303

26. 3,4-Dihydroxymandelaldehyde:NAD+ oxidoreductase, EC 1.2.1.5
   H2O + NAD + 3,4-Dihydroxymandelaldehyde ⇌ 2 H+ + NADH + Dihydroxymandelic acid  (cytosol)
   Genes: k141_126325_3345_1924

27. 3-Methoxy-4-hydroxyphenylglycolaldehyde:NAD+ oxidoreductase, EC 1.2.1.5
   H2O + NAD + 3-Methoxy-4-hydroxyphenylglycolaldehyde ⇌ 2 H+ + NADH + Vanillylmandelic acid  (cytosol)
   Genes: k141_126325_3345_1924

28. 5-Hydroxyindoleacetaldehyde:NAD+ oxidoreductase, EC 1.2.1.3, 1.1.1.70
   H2O + NAD + 5-Hydroxyindoleacetaldehyde ⇌ 2 H+ + NADH + 5-Hydroxyindoleacetate  (cytosol)
   Genes: k141_126325_3366_1960

29. N4-Acetylaminobutanal:NAD+ oxidoreductase, EC 1.2.1.3, 1.1.1.70
   H2O + NAD + N4-Acetylaminobutanal ⇌ 2 H+ + NADH + 4-Acetamidobutanoate  (cytosol)
   Genes: k141_126325_3366_1960

30. Chloroacetaldehyde:NAD+ oxidoreductase, EC 1.2.1.3, 1.1.1.70
   H2O + NAD + 2-Chloroethanal ⇌ 2 H+ + NADH + Chloroacetic acid  (cytosol)
   Genes: k141_126325_3366_1960

31. 3-Methylbutanol:NAD(P) oxidoreductase, EC 1.1.1.1
   NAD + Isoamyl alcohol ⇌ H+ + NADH + 3-Methylbutanal  (cytosol)
   Genes: k141_13032_2514_1303

32. Aldehyde:NAD+ oxidoreductase, EC 1.2.1.3, 1.1.1.70
   H2O + NAD + Perillaldehyde ⇌ 2 H+ + NADH + Perillic acid  (cytosol)
   Genes: k141_126325_3366_1960

33. 1-hydroxymethylnaphthalene:NAD+ oxidoreductase, EC 1.1.1.1
   NAD + 1-Naphthalenemethanol ⇌ H+ + NADH + 1-Naphthaldehyde  (cytosol)
   Genes: k141_13032_2514_1303

34. (2-naphthyl)methanol:NAD+ oxidoreductase, EC 1.1.1.1
   NAD + (2-Naphthyl)methanol ⇌ H+ + NADH + 2-Naphthaldehyde  (cytosol)
   Genes: k141_13032_2514_1303

35. Trichloroethanol:NAD+ oxidoreductase, EC 1.1.1.1
   H+ + NADH + Chloral hydrate → H2O + NAD + Trichloroethanol  (cytosol)
   Genes: k141_13032_2514_1303

36. 1-octanal dehydrogenase (NAD+), EC 1.2.1.3, 1.1.1.70
   H2O + NAD + octanal ⇌ 2 H+ + NADH + octanoate  (cytosol)
   Genes: k141_126325_3366_1960

37. fatty aldehyde dehydrogenase, EC 1.2.1.3, 1.1.1.70
   H2O + NAD + 1-Octanal ⇌ 2 H+ + NADH + octanoate  (cytosol)
   Genes: k141_126325_3366_1960

38. alcophosphamide:NAD+ oxidoreductase, EC 1.1.1.1
   H+ + NADH + Aldophosphamide ⇌ NAD + Alcophosphamide  (cytosol)
   Genes: k141_13032_2514_1303

39. 2-phenyl-1,3-propanediol monocarbamate:NAD+ oxidoreductase, EC 1.1.1.1
   NAD + 2-Phenyl-1,3-propanediol monocarbamate ⇌ H+ + NADH + 3-Carbamoyl-2-phenylpropionaldehyde  (cytosol)
   Genes: k141_13032_2514_1303

40. 4-hydroxy-5-phenyltetrahydro-1,3-oxazin-2-one:NAD+ oxidoreductase, EC 1.1.1.1
   NAD + 4-Hydroxy-5-phenyltetrahydro-1,3-oxazin-2-one ⇌ H+ + NADH + 5-Phenyl-1,3-oxazinane-2,4-dione  (cytosol)
   Genes: k141_13032_2514_1303

41. trans-3-Chloro-2-propene-1-ol:NAD+ oxidoreductase, EC 1.1.1.1
   NAD + trans-3-Chloro-2-propene-1-ol ⇌ H+ + NADH + 3-Chloroallyl aldehyde  (cytosol)
   Genes: k141_13032_2514_1303

42. cis-3-Chloro-2-propene-1-ol:NAD+ oxidoreductase, EC 1.1.1.1
   NAD + cis-3-Chloro-2-propene-1-ol ⇌ H+ + NADH + cis-3-Chloroallyl aldehyde  (cytosol)
   Genes: k141_13032_2514_1303

43. 3-Butyn-1-al:NAD+ oxidoreductase, EC 1.2.1.3, 1.1.1.70
   H2O + NAD + 3-Butyn-1-al ⇌ 2 H+ + NADH + 3-Butynoate  (cytosol)
   Genes: k141_126325_3366_1960

Subsystem: ethanol degradation II